Model Exported from COBRA Toolbox (duartetorreserick/Genome-scale_metabolic_reconstruction), a genome-scale metabolic model of an organism or community that the file does not name: subsystems with one or two reactions (part 2 of 2)
The model file names no subsystems; reactions are grouped by the subsystem or pathway that their identifiers have in BiGG, VMH, KEGG or MetaCyc, so a group may be only a fragment of its pathway.

Nitrogen metabolism
1. Carbonic acid hydro-lyase, EC 4.2.1.1
   carbonic acid <-> H2O + CO2  (cytosol)
   Genes: G_PHVUL.010G069300 or G_PHVUL.003G060400 or G_PHVUL.009G178900 or G_PHVUL.005G133000 or G_PHVUL.005G133400 or G_PHVUL.011G081900 or G_PHVUL.008G181400 or G_PHVUL.004G013500 or G_PHVUL.007G151500 or G_PHVUL.007G151300 or G_PHVUL.007G152600 or G_PHVUL.001G180900 or G_PHVUL.001G129100 or G_PHVUL.006G202600 or G_PHVUL.002G071200

toxoflavin biosynthesis
1. 2,5-Diamino-6-hydroxy-4-(5-phosphoribosylamino)-pyrimidine, EC 3.5.4.26
   H+ + H2O + 2,5-diamino-6-(5-phospho-D-ribosylamino)pyrimidin-4(3H)-one -> ammonium + 5-amino-6-(5-phospho-D-ribosylamino)uracil  (cytosol)
   Genes: G_PHVUL.010G097500
2. 5-amino-6-(5-phosphoribitylamino)uracil:NADP+ 1'-oxidoreductase, EC 1.1.1.193
   H+ + NADPH + 5-amino-6-(5-phospho-D-ribosylamino)uracil -> NADP+ + 5-amino-6-(5-phospho-D-ribitylamino)uracil  (cytosol)
   Genes: G_PHVUL.008G053900

heterolactic fermentation
1. ATP:D-fructose 6-phosphotransferase, EC 2.7.1.4
   ATP + beta-D-fructofuranose -> H+ + ADP + beta-D-fructofuranose 6-phosphate  (cytosol)
   Genes: G_PHVUL.010G006700 or G_PHVUL.003G040700 or G_PHVUL.003G231300 or G_PHVUL.005G153300 or G_PHVUL.011G053800 or G_PHVUL.011G023700 or G_PHVUL.008G234800 or G_PHVUL.008G073900 or G_PHVUL.004G123400 or G_PHVUL.007G113500 or G_PHVUL.007G065200 or G_PHVUL.007G178600 or G_PHVUL.002G034000

indolmycin biosynthesis
1. L-tryptophan:pyruvate aminotransferase, EC 2.6.1.99
   pyruvate + L-tryptophan <-> L-alanine + (indol-3-yl)pyruvate  (cytosol)
   Genes: G_PHVUL.003G203500 or G_PHVUL.009G175300 or G_PHVUL.005G173300 or G_PHVUL.002G059200

chlorophyll a degradation I
1. chlorophyll chlorophyllidohydrolase, EC 3.1.1.14
   H2O + chlorophyll a -> H+ + chlorophyllide a + phytol  (cytosol)

adenosylcobalamin biosynthesis II (aerobic)
1. ATP:riboflavin 5'-phosphotransferase, EC 2.7.1.26
   ATP + riboflavin -> H+ + ADP + FMN  (cytosol)
   Genes: G_PHVUL.005G095600 or G_PHVUL.002G222300

Benzoate degradation
1. 3-HYDROXYBUTYRYL-COA-DEHYDROGENASE-RXN, EC 1.1.1.157
   H+ + acetoacetyl-CoA + NADPH -> NADP+ + (S)-3-hydroxybutanoyl-CoA  (cytosol)
   Genes: G_PHVUL.011G160900

Alanine, aspartate and glutamate metabolism
1. L-1-Pyrroline-5-carboxylate:NAD+ oxidoreductase
   2 H2O + NAD+ + (S)-1-pyrroline-5-carboxylate -> H+ + L-glutamate + NADH  (cytosol)
   Genes: G_PHVUL.010G015400 or G_PHVUL.003G192100 or G_PHVUL.008G230300 or G_PHVUL.008G115100 or G_PHVUL.001G236900
2. L-Glutamate:NADP+ oxidoreductase (deaminating)
   2 H+ + NADPH + ammonia + 2-oxoglutarate -> H2O + L-glutamate + NADP+  (cytosol)
   Genes: G_PHVUL.009G053900 or G_PHVUL.001G076400

L-asparagine biosynthesis II
1. L-Aspartate:ammonia ligase (AMP-forming), EC 6.3.1.1
   ATP + ammonium + L-aspartate -> H+ + AMP + diphosphate + L-asparagine  (cytosol)
   Genes: G_PHVUL.008G259900 or G_PHVUL.001G252200 or G_PHVUL.006G069300 or G_PHVUL.002G101900

trehalose degradation VI (periplasmic)
1. alpha-D-Glucose 1-epimerase, EC 5.1.3.3
   alpha-D-glucopyranose <-> beta-D-glucopyranose  (cytosol)
   Genes: G_PHVUL.003G191500 or G_PHVUL.008G042600 or G_PHVUL.004G027000 or G_PHVUL.004G150200 or G_PHVUL.004G061900 or G_PHVUL.008G007500

pyruvate fermentation to acetate VIII
1. Acetaldehyde:NADP+ oxidoreductase, EC 1.2.1.4
   H2O + NADP+ + acetaldehyde -> 2 H+ + NADPH + acetate  (cytosol)
   Genes: G_PHVUL.002G314000 or G_PHVUL.002G072100 or G_PHVUL.002G314100 or G_PHVUL.004G162300 or G_PHVUL.004G162200

glycogen biosynthesis I (from ADP-D-Glucose)
1. ATP:alpha-D-glucose-1-phosphate adenyltransferase, EC 2.7.7.27
   H+ + ATP + alpha-D-glucopyranose 1-phosphate -> diphosphate + ADP-alpha-D-glucose  (cytosol)
   Genes: G_PHVUL.003G076500 or G_PHVUL.009G059800 or G_PHVUL.009G023100 or G_PHVUL.011G044000 or G_PHVUL.008G284000 or G_PHVUL.001G012500 or G_PHVUL.001G219900

UTP and CTP dephosphorylation I
1. Cytidine-5'-monophosphate phosphohydrolase, EC 3.1.3.91
   H2O + CMP -> phosphate + cytidine  (cytosol)
   Genes: G_PHVUL.002G045800 or G_PHVUL.007G137100 or G_PHVUL.007G056000 or G_PHVUL.008G089100 or G_PHVUL.005G157500 or G_PHVUL.009G058000 or G_PHVUL.009G231200 or G_PHVUL.009G220400 or G_PHVUL.003G122300 or G_PHVUL.003G152500 or G_PHVUL.003G059600 or G_PHVUL.010G137700
2. Uridine 5'-monophosphate phosphohydrolase, EC 3.1.3.5
   H2O + UMP -> phosphate + uridine  (cytosol)
   Genes: G_PHVUL.002G045800 or G_PHVUL.007G137100 or G_PHVUL.007G056000 or G_PHVUL.008G089100 or G_PHVUL.005G157500 or G_PHVUL.009G058000 or G_PHVUL.009G231200 or G_PHVUL.009G220400 or G_PHVUL.003G122300 or G_PHVUL.003G152500 or G_PHVUL.003G059600 or G_PHVUL.010G137700

L-methionine biosynthesis II (plants)
1. CYSPH-RXN, EC 2.5.1.48
   L-cysteine + O-phospho-L-homoserine -> phosphate + L-cystathionine  (cytosol)

C4 photosynthetic carbon assimilation cycle, NADP-ME type
1. (S)-Malate:NADP+ oxidoreductase, EC 1.1.1.82
   NADP+ + (S)-malate <-> H+ + NADPH + oxaloacetate  (cytosol)
   Genes: G_PHVUL.004G103100 or G_PHVUL.010G145500 or G_PHVUL.009G111500 or G_PHVUL.005G166400 or G_PHVUL.004G170800 or G_PHVUL.007G140600 or G_PHVUL.002G309600
2. ATP:pyruvate,orthophosphate phosphotransferase, EC 2.7.9.1
   ATP + phosphate + pyruvate <-> H+ + AMP + diphosphate + phosphoenolpyruvate  (cytosol)
   Genes: G_PHVUL.003G098200

biochanin A conjugates interconversion
1. UDP-glucose:isoflavone 7-O-beta-D-glucosyltransferase, EC 2.4.1.170
   UDP-alpha-D-glucose + biochanin-A -> UDP + biochanin A-7-O-glucoside  (cytosol)
   Genes: G_PHVUL.004G104100 or G_PHVUL.004G104200 or G_PHVUL.004G103900
2. RXN-4705
   H2O + biochanin A-7-O-glucoside -> H+ + biochanin-A + D-glucopyranose  (cytosol)

trehalose biosynthesis VII
1. RXN-9613
   UDP-alpha-D-glucose + D-glucopyranose <-> H+ + UDP + alpha,alpha-trehalose  (cytosol)
   Genes: G_PHVUL.010G151400

biotin biosynthesis I
1. RXN-17472
   S-adenosyl-L-methionine + H+ + dethiobiotin + 2 a reduced [2Fe-2S] ferredoxin + a sulfurated <-> L-methionine + 5'-deoxyadenosine + 2 an oxidized [2Fe-2S] ferredoxin + an unsulfurated + 9-mercaptodethiobiotin  (cytosol)
   Genes: G_PHVUL.003G127900 or G_PHVUL.011G080850 or G_PHVUL.011G023300 or G_PHVUL.002G008200 or G_PHVUL.002G311600
2. RXN-17473
   S-adenosyl-L-methionine + 9-mercaptodethiobiotin <-> H+ + L-methionine + biotin + 5'-deoxyadenosine  (cytosol)
   Genes: G_PHVUL.003G127900 or G_PHVUL.011G080850 or G_PHVUL.011G023300 or G_PHVUL.002G008200 or G_PHVUL.002G311600

L-glutamate biosynthesis III
1. L-Glutamate:NADP+ oxidoreductase (deaminating), EC 1.4.1.4
   H2O + L-glutamate + NADP+ <-> H+ + NADPH + ammonium + 2-oxoglutarate  (cytosol)
   Genes: G_PHVUL.010G141900 or G_PHVUL.010G142000 or G_PHVUL.003G225100

2-oxoisovalerate decarboxylation to isobutanoyl-CoA
1. RXN-7719, EC 1.8.1.4
   NAD+ + an [apo BCAA dehydrogenase E2 protein] N6-dihydrolipoyl-L-lysine <-> H+ + NADH + a [BCAA dehydrogenase E2 protein] N6-lipoyl-L-lysine  (cytosol)
   Genes: G_PHVUL.009G254900 or G_PHVUL.003G112300 or G_PHVUL.003G118800

cuticular wax biosynthesis
1. RXN-1023, EC 1.1.99.-
   an oxidized electron carrier + a secondary alcohol -> a reduced two electron carrier + a ketone  (cytosol)

L-alanine biosynthesis I
1. L-Valine:2-oxoglutarate aminotransferase, EC 2.6.1.42
   2-oxoglutarate + L-valine <-> L-glutamate + 3-methyl-2-oxobutanoate  (cytosol)

urea degradation II
1. Urea amidohydrolase, EC 3.5.1.5
   2 H+ + H2O + urea -> CO2 + 2 ammonium  (cytosol)
   Genes: G_PHVUL.001G260000

superpathway of L-arginine and L-ornithine degradation
1. L-Ornithine carboxy-lyase, EC 4.1.1.17
   H+ + L-ornithine -> CO2 + putrescine  (cytosol)
   Genes: G_PHVUL.009G020500 or G_PHVUL.009G020400

pyruvate fermentation to ethanol II
1. Pyruvate carboxy-lyase, EC 4.1.1.1
   H+ + pyruvate -> CO2 + acetaldehyde  (cytosol)
   Genes: G_PHVUL.006G177600 or G_PHVUL.008G095400 or G_PHVUL.010G078000

beta-Alanine metabolism
1. Malonyl-CoA carboxy-lyase, EC 4.1.1.9
   H+ + malonyl-CoA -> acetyl-CoA + CO2  (cytosol)
   Genes: G_PHVUL.006G146200

NADPH repair (eukaryotes)
1. (6S)-6beta-hydroxy-1,4,5,6-tetrahydronicotinamide-adenine-dinucleotide-phosphate hydro-lyase (ATP-hydrolysing; NADPH-forming), EC 4.2.1.93
   ATP + (S)-NADPHX <-> H+ + ADP + phosphate + NADPH  (cytosol)
   Genes: G_PHVUL.003G091700

L-threonine degradation V
1. L-threonine ammonia-lyase, EC 4.3.1.19
   L-threonine -> ammonium + 2-oxobutanoate  (cytosol)
   Genes: G_PHVUL.007G225400

matairesinol biosynthesis
1. RXN-8680
   NAD+ + (-)-secoisolariciresinol -> H+ + NADH + (3R,4R)-3,4-bis(4-hydroxy-3-methoxybenzyl)tetrahydro-2-furanol  (cytosol)
   Genes: G_PHVUL.008G022500
2. RXN-8681
   NAD+ + (3R,4R)-3,4-bis(4-hydroxy-3-methoxybenzyl)tetrahydro-2-furanol -> H+ + NADH + (-)-matairesinol  (cytosol)
   Genes: G_PHVUL.008G022500

L-pipecolate biosynthesis
1. RXN66-565, EC 2.6.1.-
   2-oxoglutarate + L-lysine <-> L-glutamate + 6-amino-2-oxohexanoate  (cytosol)

superpathway of pyrimidine ribonucleosides salvage
1. ATP:CMP phosphotransferase, EC 2.7.4.14, 2.7.4.25
   ATP + CMP <-> ADP + CDP  (cytosol)
   Genes: G_PHVUL.010G040800 or G_PHVUL.011G004800
2. ATP:nucleoside-diphosphate phosphatransferase, EC 2.7.4.6
   ATP + CDP -> ADP + CTP  (cytosol)
   Genes: G_PHVUL.002G297900 or G_PHVUL.003G208500 or G_PHVUL.010G128100 or G_PHVUL.010G045400

Rapoport-Luebering glycolytic shunt
1. RXN-15511
   2,3-diphospho-D-glycerate + a [protein]-L-histidine <-> a [protein]-Npi-phospho-L-histidine + 3-phospho-D-glycerate  (cytosol)
   Genes: G_PHVUL.009G029000 or G_PHVUL.008G171600 or G_PHVUL.004G070300 or G_PHVUL.007G182800 or G_PHVUL.002G261600

L-threonine biosynthesis
1. ATP:L-homoserine O-phosphotransferase, EC 2.7.1.39
   ATP + L-homoserine -> H+ + ADP + O-phospho-L-homoserine  (cytosol)
   Genes: G_PHVUL.008G292300
2. O-Phospho-L-homoserine phospho-lyase (adding water), EC 4.2.3.1
   H2O + O-phospho-L-homoserine -> phosphate + L-threonine  (cytosol)
   Genes: G_PHVUL.003G133700 or G_PHVUL.005G156300 or G_PHVUL.007G143850

UTP and CTP dephosphorylation II
1. ATP diphosphohydrolase (phosphate-forming), EC 3.6.1.5
   2 H2O + CTP -> 2 H+ + 2 phosphate + CMP  (cytosol)
   Genes: G_PHVUL.002G120700 or G_PHVUL.002G084900 or G_PHVUL.006G017211 or G_PHVUL.001G096900 or G_PHVUL.001G100100 or G_PHVUL.001G099900 or G_PHVUL.004G077550 or G_PHVUL.003G279000 or G_PHVUL.003G202500
2. UTP diphosphohydrolase, EC 3.6.1.5
   2 H2O + UTP -> 2 H+ + 2 phosphate + UMP  (cytosol)
   Genes: G_PHVUL.002G120700 or G_PHVUL.002G084900 or G_PHVUL.006G017211 or G_PHVUL.001G096900 or G_PHVUL.001G100100 or G_PHVUL.001G099900 or G_PHVUL.004G077550 or G_PHVUL.003G279000 or G_PHVUL.003G202500

inosine-5'-phosphate biosynthesis II
1. 1-(5-Phospho-D-ribosyl)-5-amino-4-imidazolecarboxylate carboxy-lyase, EC 4.1.1.21
   2 H+ + 5-amino-1-(5-phospho-D-ribosyl)imidazole-4-carboxylate <-> 5-amino-1-(5-phospho-beta-D-ribosyl)imidazole + CO2  (cytosol)
   Genes: G_PHVUL.007G188800

pyrimidine deoxyribonucleotides de novo biosynthesis II
1. dCTP aminohydrolase, EC 3.5.4.13
   H+ + H2O + dCTP -> ammonium + dUTP  (cytosol)

nitrate reduction II (assimilatory)
1. NADH:nitrate oxidoreductase, EC 1.7.1.1
   H+ + NADH + nitrate -> H2O + NAD+ + nitrite  (cytosol)
   Genes: G_PHVUL.009G121000 or G_PHVUL.008G168000
2. ammonia:ferredoxin oxidoreductase, EC 1.7.7.1
   8 H+ + 6 a reduced ferredoxin [iron-sulfur] cluster + nitrite -> 2 H2O + ammonium + 6 an oxidized ferredoxin [iron-sulfur] cluster  (cytosol)
   Genes: G_PHVUL.003G292100

L-lysine degradation VI
1. 2-Aminoadipate 6-semialdehyde
   (S)-2-amino-6-oxohexanoate <-> H+ + H2O + 1-piperideine 6-carboxylate  (cytosol)

superoxide radicals degradation
1. hydrogen-peroxide:hydrogen-peroxide oxidoreductase, EC 1.11.1.21, 1.11.1.6
   2 hydrogen peroxide -> 2 H2O + oxygen  (cytosol)
   Genes: G_PHVUL.009G011100 or G_PHVUL.001G001000

1D-myo-inositol hexakisphosphate biosynthesis I (from Ins(1,4,5)P3)
1. ATP:1D-myo-inositol-1,4,5-trisphosphate 6-phosphotransferase, EC 2.7.1.151
   ATP + D-myo-inositol (1,4,5,6)-tetrakisphosphate -> H+ + ADP + D-myo-inositol 1,3,4,5,6-pentakisphosphate  (cytosol)
   Genes: G_PHVUL.011G214900

thioredoxin pathway
1. THIOREDOXIN-RXN
   an oxidized electron carrier + a reduced thioredoxin -> a reduced two electron carrier + an oxidized thioredoxin  (cytosol)
2. NADP-thioredoxin reductase, EC 1.8.1.9
   H+ + NADPH + an oxidized thioredoxin -> NADP+ + a reduced thioredoxin  (cytosol)
   Genes: G_PHVUL.003G102000 or G_PHVUL.003G101900 or G_PHVUL.003G271900 or G_PHVUL.003G290400 or G_PHVUL.009G233500 or G_PHVUL.009G215800 or G_PHVUL.009G205000 or G_PHVUL.009G177000 or G_PHVUL.011G122900 or G_PHVUL.008G156300 or G_PHVUL.008G055800 or G_PHVUL.008G016400 or G_PHVUL.007G165700 or G_PHVUL.007G239200 or G_PHVUL.007G251800 or G_PHVUL.007G155300 or G_PHVUL.007G165800 or G_PHVUL.007G165900 or G_PHVUL.001G203300 or G_PHVUL.001G203600 or G_PHVUL.001G090300 or G_PHVUL.001G036900 or G_PHVUL.001G143700 or G_PHVUL.001G203500 or G_PHVUL.001G203200 or G_PHVUL.006G162700 or G_PHVUL.006G181300 or G_PHVUL.006G162600 or G_PHVUL.002G166500 or G_PHVUL.002G119000

uracil degradation III
1. (Z)-3-ureidoacrylate-peracid amidohydrolase
   H2O + (Z)-3-ureidoacrylate peracid <-> H+ + carbamate + (Z)-3-peroxyaminoacrylate  (cytosol)
   Genes: G_PHVUL.010G147700 or G_PHVUL.010G147800

UREA CYCLE
1. rxn07456, EC 6.3.4.16
   2 ATP + ammonium + hydrogencarbonate -> 2 H+ + 2 ADP + phosphate + carbamoyl phosphate  (cytosol)
   Genes: G_PHVUL.009G147600 or G_PHVUL.005G137400

L-citrulline biosynthesis
1. L-Glutamine amidohydrolase, EC 3.5.1.2, 3.5.1.38
   H2O + L-glutamine -> L-glutamate + ammonium  (cytosol)
   Genes: G_PHVUL.009G147600 or G_PHVUL.005G137400 or G_PHVUL.003G274700 or G_PHVUL.005G044500 or G_PHVUL.011G180900 or G_PHVUL.007G216100 or G_PHVUL.009G053900 or G_PHVUL.001G076400 or G_PHVUL.001G123900 or G_PHVUL.010G001900 or G_PHVUL.006G171100 or G_PHVUL.006G046400 or G_PHVUL.002G290100 or G_PHVUL.008G259900 or G_PHVUL.001G252200 or G_PHVUL.006G069300 or G_PHVUL.002G101900 or G_PHVUL.006G036200 or G_PHVUL.L003946 or G_PHVUL.002G280000 or G_PHVUL.007G091500 or G_PHVUL.002G091800 or G_PHVUL.002G322100

L-cysteine biosynthesis IX (Trichomonas vaginalis)
1. 3-Phospho-D-glycerate:NAD+ 2-oxidoreductase, EC 1.1.1.95
   NAD+ + 3-phospho-D-glycerate <-> H+ + NADH + 3-phosphooxypyruvate  (cytosol)
   Genes: G_PHVUL.008G256300 or G_PHVUL.007G040600
2. 3-Phosphoserine:2-oxoglutarate aminotransferase, EC 2.6.1.52
   L-glutamate + 3-phosphooxypyruvate -> 2-oxoglutarate + O-phospho-L-serine  (cytosol)
   Genes: G_PHVUL.003G269100 or G_PHVUL.002G115000

sucrose degradation II (sucrose synthase)
1. Sucrose synthase, EC 2.4.1.13
   beta-D-fructofuranose + UDP-alpha-D-glucose <-> H+ + sucrose + UDP  (cytosol)
2. NDP-glucose:D-fructose 2-alpha-D-glucosyltransferase, EC 2.4.1.13
   a nucleoside diphosphate-glucose + D-fructofuranose <-> H+ + a nucleoside diphosphate + sucrose  (cytosol)
   Genes: G_PHVUL.003G127500 or G_PHVUL.009G223800 or G_PHVUL.009G250800 or G_PHVUL.008G241300 or G_PHVUL.004G142800 or G_PHVUL.001G209600 or G_PHVUL.006G087300

Sphingolipid metabolism
1. D-Glucosyl-N-acylsphingosine glucohydrolase, EC 3.2.1.45
   H2O + a beta-D-glucosyl-N-acylsphingosine -> D-glucopyranose + a sphingosine ceramide  (cytosol)
   Genes: G_PHVUL.003G075400 or G_PHVUL.007G134300

glycerol degradation I
1. ATP:glycerol 3-phosphotransferase, EC 2.7.1.30
   ATP + glycerol -> H+ + ADP + sn-glycerol 3-phosphate  (cytosol)
   Genes: G_PHVUL.010G157400

pyridine nucleotide cycling (plants)
1. NAD+ phosphohydrolase, EC 3.6.1.22
   H2O + NAD+ -> 2 H+ + AMP + beta-nicotinamide D-ribonucleotide  (cytosol)
   Genes: G_PHVUL.003G019800 or G_PHVUL.003G223562 or G_PHVUL.003G162700 or G_PHVUL.003G024900 or G_PHVUL.003G057301 or G_PHVUL.003G086900 or G_PHVUL.009G197200 or G_PHVUL.011G206450 or G_PHVUL.008G237200 or G_PHVUL.008G288700 or G_PHVUL.004G085676 or G_PHVUL.004G148500 or G_PHVUL.001G229700 or G_PHVUL.006G178500 or G_PHVUL.006G178600 or G_PHVUL.006G139300 or G_PHVUL.006G057600 or G_PHVUL.002G055900 or G_PHVUL.002G331500 or G_PHVUL.002G320500

L-lysine degradation V
1. RXN-14932, EC 1.1.99.39
   an oxidized electron carrier + (R)-2-hydroxyglutarate -> 2-oxoglutarate + a reduced two electron carrier  (cytosol)
   Genes: G_PHVUL.005G099900 or G_PHVUL.002G112400
2. RXN-8162
   2 H2O + NAD+ + 1-piperideine 6-carboxylate <-> H+ + NADH + L-2-aminoadipate  (cytosol)

L-asparagine degradation I
1. L-Asparagine amidohydrolase, EC 3.5.1.1, 3.5.1.38
   H2O + L-asparagine -> ammonium + L-aspartate  (cytosol)
   Genes: G_PHVUL.009G067800 or G_PHVUL.011G160800 or G_PHVUL.001G025000 or G_PHVUL.011G096700

myo-inositol biosynthesis
1. 1D-myo-inositol-3-phosphate lyase (isomerizing), EC 5.5.1.4
   D-glucopyranose 6-phosphate -> 1D-myo-inositol 3-monophosphate  (cytosol)
   Genes: G_PHVUL.001G251000 or G_PHVUL.002G261700
2. 1D-myo-Inositol 3-phosphate phosphahydrolase, EC 3.1.3.25
   H2O + 1D-myo-inositol 3-monophosphate -> phosphate + myo-inositol  (cytosol)

glycogen degradation I
1. Amylomaltase (maltotriose), EC 2.4.1.25
   D-glucopyranose + maltotetraose <-> maltotriose + maltose  (cytosol)
   Genes: G_PHVUL.009G139500 or G_PHVUL.001G117700

anaerobic aromatic compound degradation (Thauera aromatica)
1. Benzoate:CoA ligase (AMP-forming), EC 6.2.1.25
   ATP + coenzyme A + benzoate -> AMP + diphosphate + benzoyl-CoA  (cytosol)

S-methyl-5-thio-alpha-D-ribose 1-phosphate degradation I
1. RXN-15650, EC 2.6.1.-
   4-(methylsulfanyl)-2-oxobutanoate + L-glutamine <-> L-methionine + 2-oxoglutaramate  (cytosol)
   Genes: G_PHVUL.009G122900 or G_PHVUL.009G122800 or G_PHVUL.007G216600

superpathway of L-serine and glycine biosynthesis I
1. L-O-Phosphoserine phosphohydrolase, EC 3.1.3.3
   H2O + O-phospho-L-serine -> phosphate + L-serine  (cytosol)

Pyruvate metabolism
1. (S)-Malate:NADP+ oxidoreductase(oxaloacetate-decarboxylating), EC 1.1.1.39
   NAD+ + (S)-malate -> pyruvate + NADH + CO2  (cytosol)
   Genes: G_PHVUL.010G094700 or G_PHVUL.010G041000 or G_PHVUL.008G068700 or G_PHVUL.007G233000
2. 1.1.1.39-RXN, EC 1.1.1.38
   NAD+ + (S)-malate -> pyruvate + NADH + CO2  (cytosol)
   Genes: G_PHVUL.008G068700 or G_PHVUL.010G041000 or G_PHVUL.010G094700

dimorphecolate biosynthesis
1. RXN-9670, EC 2.3.1.23
   a glycerolipid + oleoyl-CoA -> coenzyme A + a [glycerolipid]-oleate  (cytosol)

assimilatory sulfate reduction II
1. SULFITE-REDUCTASE-FERREDOXIN-RXN, EC 1.8.7.1
   8 H+ + sulfite + 6 a reduced ferredoxin [iron-sulfur] cluster -> 3 H2O + 6 an oxidized ferredoxin [iron-sulfur] cluster + hydrogen sulfide  (cytosol)
   Genes: G_PHVUL.011G021800

L-arginine degradation I (arginase pathway)
1. L-Glutamate 5-semialdehyde:NAD+ oxidoreductase, EC 1.2.1.88
   H2O + NAD+ + L-glutamate-5-semialdehyde -> 2 H+ + L-glutamate + NADH  (cytosol)
   Genes: G_PHVUL.010G015400 or G_PHVUL.003G192100 or G_PHVUL.008G230300 or G_PHVUL.008G115100 or G_PHVUL.001G236900

pyrimidine ribonucleosides salvage II
1. Cytidine aminohydrolase, EC 3.5.4.5
   H+ + H2O + cytidine -> ammonium + uridine  (cytosol)
   Genes: G_PHVUL.004G170900 or G_PHVUL.002G304000

vernolate biosynthesis III
1. Linoleoyl-CoA hydrolase, EC 3.1.2.-
   H2O + linoleoyl-CoA -> H+ + coenzyme A + linoleate  (cytosol)
   Genes: G_PHVUL.008G050200 or G_PHVUL.008G065700 or G_PHVUL.008G073300 or G_PHVUL.008G263600 or G_PHVUL.009G160000 or G_PHVUL.003G058900 or G_PHVUL.010G148100 or G_PHVUL.010G093700 or G_PHVUL.010G098200

hypotaurine degradation
1. Acetaldehyde:NAD+ oxidoreductase, EC 1.2.1.3
   H2O + NAD+ + acetaldehyde -> 2 H+ + NADH + acetate  (cytosol)
   Genes: G_PHVUL.L009143 or G_PHVUL.002G275200 or G_PHVUL.001G072600 or G_PHVUL.004G018000 or G_PHVUL.011G059400 or G_PHVUL.009G226700 or G_PHVUL.009G126400 or G_PHVUL.003G258500 or G_PHVUL.003G113500 or G_PHVUL.003G199100 or G_PHVUL.003G052500 or G_PHVUL.002G314000 or G_PHVUL.002G072100 or G_PHVUL.002G314100 or G_PHVUL.004G162300 or G_PHVUL.004G162200

D-galactose degradation IV
1. D-Galactose:NADP+ 1-oxidoreductase, EC 1.1.1.21
   NADP+ + galactitol <-> H+ + NADPH + Galactose  (cytosol)
   Genes: G_PHVUL.010G016600 or G_PHVUL.010G016900 or G_PHVUL.010G017000 or G_PHVUL.010G017400 or G_PHVUL.010G016700 or G_PHVUL.010G017200 or G_PHVUL.010G017300 or G_PHVUL.010G016800 or G_PHVUL.010G017100 or G_PHVUL.011G007600 or G_PHVUL.008G091300

superpathway of L-cysteine biosynthesis (fungi)
1. CYSTAGLY-RXN, EC 4.4.1.1
   H2O + L-cystathionine -> ammonium + L-cysteine + 2-oxobutanoate  (cytosol)
   Genes: G_PHVUL.007G204900 or G_PHVUL.007G209500 or G_PHVUL.001G222200

octanoyl-[acyl-carrier protein] biosynthesis (mitochondria, yeast)
1. RXN-14972
   3 H+ + 2 NADPH + a malonyl-[acp] + a 3-oxohexanoyl-[acp] -> H2O + 2 NADP+ + CO2 + a soluble [acyl-carrier protein] + a 3-oxooctanoyl-[acp]  (cytosol)
2. RXN-14973
   2 H+ + 2 NADPH + a 3-oxooctanoyl-[acp] -> H2O + 2 NADP+ + an octanoyl-[acp]  (cytosol)

beta-alanine biosynthesis II
1. Propanoate:CoA ligase (AMP-forming), EC 6.2.1.17
   ATP + coenzyme A + propanoate -> AMP + diphosphate + propanoyl-CoA  (cytosol)
   Genes: G_PHVUL.009G191300

superpathway of hexitol degradation (bacteria)
1. D-glucitol-6-phosphate dehydrogenase, EC 1.1.1.140
   NAD+ + D-sorbitol 6-phosphate <-> H+ + NADH + keto-D-fructose 6-phosphate  (cytosol)
   Genes: G_PHVUL.004G122700

L-tryptophan degradation VIII (to tryptophol)
1. L-Tryptophan:2-oxoglutarate aminotransferase, EC 2.6.1.27
   2-oxoglutarate + L-tryptophan <-> L-glutamate + (indol-3-yl)pyruvate  (cytosol)
   Genes: G_PHVUL.003G203500 or G_PHVUL.009G175300 or G_PHVUL.005G173300 or G_PHVUL.002G059200

trehalose biosynthesis VI
1. ADP-glucose:D-glucose 1-alpha-D-glucosyltransferase, EC 2.4.1.245
   D-glucopyranose + an NDP-alpha-D-glucose <-> H+ + a nucleoside diphosphate + alpha,alpha-trehalose  (cytosol)
   Genes: G_PHVUL.009G060600

mandelate degradation I
1. Benzaldehyde:NAD+ oxidoreductase, EC 1.2.1.28
   H2O + NAD+ + benzaldehyde <-> 2 H+ + NADH + benzoate  (cytosol)
   Genes: G_PHVUL.L009143 or G_PHVUL.002G275200 or G_PHVUL.001G072600 or G_PHVUL.004G018000 or G_PHVUL.011G059400 or G_PHVUL.009G226700 or G_PHVUL.009G126400 or G_PHVUL.003G258500 or G_PHVUL.003G113500 or G_PHVUL.003G199100 or G_PHVUL.003G052500 or G_PHVUL.002G314000 or G_PHVUL.002G072100 or G_PHVUL.002G314100 or G_PHVUL.004G162300 or G_PHVUL.004G162200
2. benzaldehyde:NADP+ oxidoreductase, EC 1.2.1.7
   H2O + NADP+ + benzaldehyde <-> 2 H+ + NADPH + benzoate  (cytosol)
   Genes: G_PHVUL.002G314000 or G_PHVUL.002G072100 or G_PHVUL.002G314100 or G_PHVUL.004G162300 or G_PHVUL.004G162200

gluconeogenesis III
1. D-Glucose-6-phosphate phosphohydrolase, EC 3.1.3.58
   H2O + D-glucopyranose 6-phosphate -> phosphate + D-glucopyranose  (cytosol)
   Genes: G_PHVUL.002G004200 or G_PHVUL.002G004300 or G_PHVUL.001G078300 or G_PHVUL.009G221900 or G_PHVUL.009G169900 or G_PHVUL.003G126200

lipoate salvage II
1. ATP:lipoate adenylyltransferase
   H+ + ATP + (R)-lipoate <-> diphosphate + (lipoyl)adenylate  (cytosol)
   Genes: G_PHVUL.008G037200

superpathway of L-arginine, putrescine, and 4-aminobutanoate degradation
1. 4-aminobutanal:NAD+ 1-oxidoreductase, EC 1.2.1.19
   H2O + NAD+ + 4-aminobutanal -> 2 H+ + NADH + 4-aminobutanoate  (cytosol)
   Genes: G_PHVUL.003G196700 or G_PHVUL.009G182300

glutathione-peroxide redox reactions
1. glutathione:NADP+ oxidoreductase, EC 1.8.1.7
   H+ + NADPH + glutathione disulfide -> NADP+ + 2 glutathione  (cytosol)
   Genes: G_PHVUL.003G101900 or G_PHVUL.004G084094 or G_PHVUL.007G177200

sucrose degradation V (sucrose alpha-glucosidase)
1. ATP:D-fructose 1-phosphotransferase, EC 2.7.1.3
   ATP + beta-D-fructofuranose <-> H+ + ADP + beta-D-fructofuranose 1-phosphate  (cytosol)
   Genes: G_PHVUL.007G154700 or G_PHVUL.007G154800

L-phenylalanine biosynthesis II
1. L-Arogenate hydro-lyase (decarboxylating), EC 4.2.1.91
   H+ + L-arogenate -> H2O + CO2 + L-phenylalanine  (cytosol)
   Genes: G_PHVUL.003G079600 or G_PHVUL.005G115600 or G_PHVUL.005G127100 or G_PHVUL.011G090400 or G_PHVUL.011G071800 or G_PHVUL.006G149600 or G_PHVUL.006G149500

volatile benzenoid biosynthesis I (ester formation)
1. benzoyl-CoA:benzyl alcohol O-benzoyltransferase, EC 2.3.1.196
   benzoyl-CoA + benzyl alcohol -> coenzyme A + benzylbenzoate  (cytosol)
   Genes: G_PHVUL.007G280800 or G_PHVUL.006G098700 or G_PHVUL.006G098300 or G_PHVUL.006G098500 or G_PHVUL.006G098600 or G_PHVUL.006G098800 or G_PHVUL.006G098400 or G_PHVUL.006G098900 or G_PHVUL.002G123400

glucose and glucose-1-phosphate degradation
1. D-Glucose-1-phosphate phosphohydrolase, EC 3.1.3.10
   H2O + alpha-D-glucopyranose 1-phosphate -> phosphate + D-glucopyranose  (cytosol)
   Genes: G_PHVUL.002G004200 or G_PHVUL.002G004300 or G_PHVUL.001G078300 or G_PHVUL.009G221900 or G_PHVUL.009G169900 or G_PHVUL.003G126200

sphingosine and sphingosine-1-phosphate metabolism
1. trans-Hexadec-2-enoyl-CoA reductase, EC 1.3.1.8
   H+ + NADPH + (2E)-hexadecenoyl-CoA -> NADP+ + palmitoyl-CoA  (cytosol)
   Genes: G_PHVUL.008G208700

glycine betaine degradation I
1. L-Serine hydro-lyase (deaminating)
   L-serine <-> H2O + 2-aminoprop-2-enoate  (cytosol)
   Genes: G_PHVUL.002G288200

pyruvate fermentation to hexanol (engineered)
1. (S)-Hydroxyhexanoyl-CoA hydro-lyase, EC 4.2.1.17
   (S)-3-hydroxyhexanoyl-CoA <-> H2O + trans-hex-2-enoyl-CoA  (cytosol)
   Genes: G_PHVUL.003G115100 or G_PHVUL.004G164800 or G_PHVUL.003G096500 or G_PHVUL.003G096400

glutathione degradation (DUG pathway-yeast)
1. glutathione hydralase (periplasmic), EC 3.4.19.13
   H2O + glutathione -> L-glutamate + L-cysteinylglycine  (cytosol)
   Genes: G_PHVUL.004G173700 or G_PHVUL.001G249200

One carbon pool by folate
1. 5-FORMYL-THF-CYCLO-LIGASE-RXN, EC 6.3.3.2
   ATP + a (6S)-5-formyltetrahydrofolate -> ADP + phosphate + a 5,10-methenyltetrahydrofolate  (cytosol)
   Genes: G_PHVUL.003G044600 or G_PHVUL.009G183500 or G_PHVUL.005G107300

UDP-N-acetyl-D-galactosamine biosynthesis II
1. N-Acetyl-D-glucosamine 1-phosphate 1,6-phosphomutase, EC 5.4.2.3
   N-acetyl-D-glucosamine 6-phosphate -> N-acetyl-alpha-D-glucosamine 1-phosphate  (cytosol)
   Genes: G_PHVUL.002G003600

Glutathione metabolism
1. 5-OXOPROLINASE-ATP-HYDROLYSING-RXN, EC 3.5.2.9
   2 H2O + ATP + 5-oxo-L-proline -> H+ + ADP + phosphate + L-glutamate  (cytosol)
   Genes: G_PHVUL.002G211700

octane oxidation
1. fatty-acid--CoA ligase (octanoate), peroxisomal, EC 6.2.1.3
   ATP + coenzyme A + octanoate -> AMP + diphosphate + octanoyl-CoA  (cytosol)
   Genes: G_PHVUL.006G213700 or G_PHVUL.006G122900 or G_PHVUL.003G111400 or G_PHVUL.003G251300

assimilatory sulfate reduction III
1. AMP,sulfite:thioredoxin-disulfide oxidoreductase (adenosine-5'-phosphosulfate-forming), EC 1.8.4.10
   2 H+ + AMP + sulfite + an oxidized thioredoxin <-> adenosine 5'-phosphosulfate + a reduced thioredoxin  (cytosol)
   Genes: G_PHVUL.003G079800 or G_PHVUL.006G149200

L-ascorbate degradation V
1. L-Ascorbate:hydrogen-peroxide oxidoreductase, EC 1.11.1.11
   H+ + hydrogen peroxide + L-ascorbate -> 2 H2O + L-dehydro-ascorbate  (cytosol)
   Genes: G_PHVUL.009G093000 or G_PHVUL.009G126500 or G_PHVUL.011G071300 or G_PHVUL.011G035000 or G_PHVUL.008G176700 or G_PHVUL.002G107000 or G_PHVUL.002G104700

sciadonate biosynthesis
1. RXN-16094, EC 2.3.1.199
   H+ + linoleoyl-CoA + malonyl-CoA -> coenzyme A + CO2 + (11Z,14Z)-3-oxoicosadienoyl-CoA  (cytosol)

sporopollenin precursors biosynthesis
1. fatty-acid-CoA thioesterase (dodecanoate), EC 3.1.2.2
   H2O + lauroyl-CoA -> H+ + coenzyme A + laurate  (cytosol)
   Genes: G_PHVUL.008G050200 or G_PHVUL.008G065700 or G_PHVUL.008G073300 or G_PHVUL.008G263600 or G_PHVUL.009G160000 or G_PHVUL.003G058900 or G_PHVUL.010G148100 or G_PHVUL.010G093700 or G_PHVUL.010G098200

ammonia assimilation cycle III
1. L-Glutamate:ammonia ligase (ADP-forming), EC 6.3.1.2
   ATP + L-glutamate + ammonium -> H+ + ADP + phosphate + L-glutamine  (cytosol)
   Genes: G_PHVUL.008G237400 or G_PHVUL.008G237500 or G_PHVUL.004G148300 or G_PHVUL.007G152500 or G_PHVUL.001G229500 or G_PHVUL.006G155800

sulfite oxidation IV
1. Sulfite:oxygen oxidoreductase, EC 1.8.3.1
   H2O + oxygen + sulfite -> hydrogen peroxide + sulfate  (cytosol)
   Genes: G_PHVUL.004G054200

gamma-linolenate biosynthesis II (animals)
1. RXN-9673, EC 6.2.1.3
   ATP + coenzyme A + linoleate -> AMP + diphosphate + linoleoyl-CoA  (cytosol)
   Genes: G_PHVUL.002G297800 or G_PHVUL.002G164000 or G_PHVUL.006G005500 or G_PHVUL.006G057300 or G_PHVUL.006G005400 or G_PHVUL.007G212500 or G_PHVUL.007G054900 or G_PHVUL.008G163100 or G_PHVUL.008G115400 or G_PHVUL.011G049400 or G_PHVUL.011G020200 or G_PHVUL.009G124800 or G_PHVUL.003G010600 or G_PHVUL.003G036600 or G_PHVUL.010G148300

flavin biosynthesis III (fungi)
1. GTP 7,8-8,9-dihydrolase (pyrophosphate-forming), EC 3.5.4.25
   3 H2O + GTP -> 2 H+ + diphosphate + formate + 2,5-diamino-6-(5-phospho-D-ribosylamino)pyrimidin-4(3H)-one  (cytosol)
   Genes: G_PHVUL.006G204200 or G_PHVUL.002G260600 or G_PHVUL.002G210900 or G_PHVUL.L002143

L-rhamnose degradation II
1. NADP+ L-lactaldehyde dehydrogenase, EC 1.2.1.-
   H2O + NADP+ + (S)-lactaldehyde <-> 2 H+ + NADPH + (S)-lactate  (cytosol)
   Genes: G_PHVUL.002G314000 or G_PHVUL.002G072100 or G_PHVUL.002G314100 or G_PHVUL.004G162300 or G_PHVUL.004G162200

superpathway of testosterone and androsterone degradation
1. 17beta-hydroxysteroid:NADP+ 17-oxidoreductase, EC 1.3.99.5
   an oxidized electron carrier + 5alpha-androstane-3,17-dione <-> a reduced two electron carrier + androst-4-ene-3,17-dione  (cytosol)
   Genes: G_PHVUL.002G329000

D-serine metabolism
1. RXN-15581
   D-serine -> H2O + 2-aminoprop-2-enoate  (cytosol)
   Genes: G_PHVUL.002G288200

superpathway of ammonia assimilation (plants)
1. L-glutamate:ferredoxin oxidoreductase (transaminating), EC 1.4.7.1
   2 H+ + 2-oxoglutarate + L-glutamine + 2 a reduced ferredoxin [iron-sulfur] cluster -> 2 L-glutamate + 2 an oxidized ferredoxin [iron-sulfur] cluster  (cytosol)
   Genes: G_PHVUL.001G123900

superpathway of mycolate biosynthesis
1. trans-eicos-2-enoyl-[acyl-carrier protein] reductase (NADPH, B-specific), EC 1.3.1.9
   NAD+ + an arachidoyl-[acp] <-> H+ + NADH + a (2E)-icos-2-enoyl-[acp]  (cytosol)
   Genes: G_PHVUL.006G205400 or G_PHVUL.008G134300 or G_PHVUL.011G030400

alliin metabolism
1. 2-Aminoacrylate aminohydrolase
   H2O + 2-aminoprop-2-enoate -> pyruvate + ammonium  (cytosol)

juvenile hormone III biosynthesis I
1. 2-trans,6-trans-farnesol:NADP+ 1-oxidoreductase, EC 1.1.1.216
   H+ + NADPH + (2E,6E)-farnesal -> NADP+ + (2E,6E)-farnesol  (cytosol)

pyridoxal 5'-phosphate biosynthesis II
1. D-ribose 5-phosphate,D-glyceraldehyde 3-phosphate pyridoxal 5'-phosphate-lyase, EC 4.3.3.6
   L-glutamine + aldehydo-D-ribose 5-phosphate + D-glyceraldehyde 3-phosphate -> H+ + 3 H2O + phosphate + L-glutamate + pyridoxal 5'-phosphate  (cytosol)
   Genes: G_PHVUL.006G171100 or G_PHVUL.010G001900

pentose phosphate pathway (non-oxidative branch)
1. Sedoheptulose-7-phosphate:D-glyceraldehyde-3-phosphate, EC 2.2.1.2
   D-sedoheptulose 7-phosphate + D-glyceraldehyde 3-phosphate <-> beta-D-fructofuranose 6-phosphate + D-erythrose 4-phosphate  (cytosol)
   Genes: G_PHVUL.003G218000 or G_PHVUL.008G003600 or G_PHVUL.007G006600 or G_PHVUL.002G281000

superpathway of guanine and guanosine salvage
1. ATP:inosine 5'-phosphotransferase, EC 2.7.1.73
   ATP + guanosine -> H+ + ADP + GMP  (cytosol)

Riboflavin metabolism
1. Riboflavin-5-phosphate phosphohydrolase (acid optimum), EC 3.1.3.102
   H2O + FMN -> phosphate + riboflavin  (cytosol)
   Genes: G_PHVUL.008G055700

choline biosynthesis I
1. Phosphocholine phosphohydrolase, EC 3.1.3.75
   H2O + phosphocholine -> phosphate + choline  (cytosol)
   Genes: G_PHVUL.010G140900 or G_PHVUL.010G141200 or G_PHVUL.010G140800 or G_PHVUL.010G141050 or G_PHVUL.005G160800 or G_PHVUL.005G160900 or G_PHVUL.002G304600

phytol salvage pathway
1. CTP:phytol O-phosphotransferase, EC 2.7.1.182
   CTP + phytol -> H+ + CDP + phytyl monophosphate  (cytosol)
   Genes: G_PHVUL.007G144700

L-arginine biosynthesis II (acetyl cycle)
1. N2-Acetyl-L-ornithine:L-glutamate N-acetyltransferase, EC 2.3.1.35
   L-glutamate + N-acetyl-L-ornithine -> L-ornithine + N-acetyl-L-glutamate  (cytosol)
   Genes: G_PHVUL.007G158000

stigma estolide biosynthesis
1. RXN-16121, EC 3.1.3.4
   H2O + 1-[18-hydroxyoeoyl]-2-[18-hydroxy-lioleoyl]-sn-glycerol 3-phosphate <-> phosphate + 1-[18-hydroxyoeoyl]-2-[18-hydroxy-linoleoyl]-sn-glycerol  (cytosol)
   Genes: G_PHVUL.002G033600 or G_PHVUL.006G072700 or G_PHVUL.001G021400 or G_PHVUL.001G171900 or G_PHVUL.001G200400 or G_PHVUL.007G164600 or G_PHVUL.007G032700 or G_PHVUL.007G032600 or G_PHVUL.007G160600 or G_PHVUL.008G008500 or G_PHVUL.011G072400 or G_PHVUL.009G064400 or G_PHVUL.003G218300 or G_PHVUL.003G031400

L-serine biosynthesis II
1. L-Serine:pyruvate aminotransferase, EC 2.6.1.51
   pyruvate + L-serine <-> L-alanine + hydroxypyruvate  (cytosol)
   Genes: G_PHVUL.006G029100

glycine biosynthesis IV
1. L-Threonine acetaldehyde-lyase, EC 4.1.2.48, 4.1.2.5
   L-threonine -> glycine + acetaldehyde  (cytosol)
   Genes: G_PHVUL.L002060 or G_PHVUL.006G105400

ascorbate recycling (cytosolic)
1. ascorbate oxidase
   2 H+ + an oxidized electron carrier + 2 L-ascorbate -> a reduced two electron carrier + 2 monodehydroascorbate radical  (cytosol)

L-asparagine degradation III (mammalian)
1. L-Aspartate:2-oxoglutarate aminotransferase, EC 2.6.1.1
   2-oxoglutarate + L-aspartate <-> L-glutamate + oxaloacetate  (cytosol)
   Genes: G_PHVUL.010G067200 or G_PHVUL.009G106800 or G_PHVUL.011G127800 or G_PHVUL.004G126400 or G_PHVUL.001G250600 or G_PHVUL.001G250500 or G_PHVUL.001G047001 or G_PHVUL.002G262100

5-oxo-L-proline metabolism
1. RXN-19022
   gamma-L-glutamyl 5-phosphate -> H+ + phosphate + 5-oxo-L-proline  (cytosol)

lincomycin A biosynthesis
1. RXN-14812
   keto-D-fructose 6-phosphate <-> beta-D-fructofuranose 6-phosphate  (cytosol)

superpathway of L-asparagine biosynthesis
1. L-aspartate:L-glutamine amido-ligase (AMP-forming), EC 6.3.5.4
   H2O + ATP + L-aspartate + L-glutamine -> H+ + L-glutamate + AMP + diphosphate + L-asparagine  (cytosol)
   Genes: G_PHVUL.002G101900 or G_PHVUL.006G069300 or G_PHVUL.001G252200 or G_PHVUL.008G259900

methylgallate degradation
1. Oxaloacetate carboxy-lyase, EC 4.1.1.112
   H+ + oxaloacetate -> pyruvate + CO2  (cytosol)
   Genes: G_PHVUL.003G106800 or G_PHVUL.008G054050 or G_PHVUL.006G196200 or G_PHVUL.010G094700 or G_PHVUL.010G041000 or G_PHVUL.008G068700 or G_PHVUL.010G145500 or G_PHVUL.009G111500 or G_PHVUL.005G166400 or G_PHVUL.004G170800 or G_PHVUL.007G140600 or G_PHVUL.002G309600

L-lysine biosynthesis VI
1. LL-2,6-diaminoheptanedioate:2-oxoglutarate aminotransferase, EC 2.6.1.83
   2-oxoglutarate + L,L-diaminopimelate <-> H+ + H2O + L-glutamate + (S)-2,3,4,5-tetrahydrodipicolinate  (cytosol)
   Genes: G_PHVUL.008G169600 or G_PHVUL.002G217100

sulfite oxidation II
1. ADP:sulfate adenylyltransferase, EC 2.7.7.5
   H+ + ADP + sulfate <-> phosphate + adenosine 5'-phosphosulfate  (cytosol)
   Genes: G_PHVUL.002G062701

glycogen biosynthesis III (from alpha-maltose 1-phosphate)
1. Trehalose-6-phosphate phosphohydrolase, EC 3.1.3.12
   H2O + alpha,alpha-trehalose 6-phosphate -> phosphate + alpha,alpha-trehalose  (cytosol)
   Genes: G_PHVUL.010G112900 or G_PHVUL.003G016300 or G_PHVUL.003G150400 or G_PHVUL.003G053000 or G_PHVUL.003G218200 or G_PHVUL.003G198800 or G_PHVUL.009G180300 or G_PHVUL.009G029800 or G_PHVUL.009G054400 or G_PHVUL.005G008300 or G_PHVUL.005G164600 or G_PHVUL.011G006000 or G_PHVUL.008G172400 or G_PHVUL.001G251300 or G_PHVUL.002G254600

putrescine degradation IV
1. Putrescine:oxygen oxidoreductase (deaminating), EC 1.4.3.10
   H2O + oxygen + putrescine -> ammonium + hydrogen peroxide + 4-aminobutanal  (cytosol)
   Genes: G_PHVUL.003G106200 or G_PHVUL.007G056600

ATP biosynthesis
1. H+-transporting two-sector ATPase
   ADP [cytosol] + phosphate [cytosol] + 4.66667 H+ [extracellular space] <-> 3.66667 H+ [cytosol] + H2O [cytosol] + ATP [cytosol]